Cardiolipin Biosynthesis CL(i-13:0/24:0/i-24:0/a-25:0) (SMP0345269, PW351010)

Organism: Mus musculus
Category: Metabolite Pathway / Metabolic
Propagated by homology from PW290119

Reactions among these elements:
1. Dihydroxyacetone phosphate + NADH => Glycerol 3-phosphate + NAD; catalysed by Glycerol-3-phosphate dehydrogenase [NAD(+)], cytoplasmic (Gpd1)
2. Isotridecanoyl-CoA + Glycerol 3-phosphate => Coenzyme A + LysoPA(i-13:0/0:0); catalysed by Glycerol-3-phosphate acyltransferase

Proteins:
Glycerol-3-phosphate dehydrogenase [NAD(+)], cytoplasmic (Gpd1, P13707); Glycerol-3-phosphate dehydrogenase [NAD(+)], cytoplasmic (Gpd1, Q5DTS5); 1-Acyl-sn-glycerol-3-phosphate acyltransferase epsilon (Agpat5, Q9D1E8); 1-acyl-sn-glycerol-3-phosphate acyltransferase epsilon (Agpat5, Q8CGN6); Phosphatidate cytidylyltransferase 2 (Cds2, Q99L43); Phosphatidate cytidylyltransferase 2 (Cds2, Q6NSU1); CDP-diacylglycerol--glycerol-3-phosphate 3-phosphatidyltransferase, mitochondrial (Pgs1, Q8BHF7); CDP-diacylglycerol--glycerol-3-phosphate 3-phosphatidyltransferase, mitochondrial (Pgs1, Q8R4R7); Phosphatidylglycerophosphatase and protein-tyrosine phosphatase 1 (Ptpmt1, Q66GT5); Phosphatidylglycerophosphatase and protein-tyrosine phosphatase 1 (Ptpmt1, Q9D622); Glycerol-3-phosphate acyltransferase; Cardiolipin synthase

Genes in the diagram:
Gpam, Crls1

Metabolites:
CDP-DG(i-24:0/a-25:0); Coenzyme A; Cytidine monophosphate; Cytidine triphosphate; Dihydroxyacetone phosphate; Glycerol 3-phosphate; Hydrogen Ion; Isotridecanoyl-CoA; LysoPA(i-13:0/0:0); NAD; NADH; PG(16:0/16:0); Phosphate; Pyrophosphate; Tetracosanoyl-CoA  ; Water

Summary:
Cardiolipin (CL) is an important component of the inner mitochondrial membrane where it constitutes about 20% of the total lipid composition. It is essential for the optimal function of numerous enzymes that are involved in mitochondrial energy metabolism (Wikipedia). Cardiolipin biosynthesis occurs mainly in the mitochondria, but there also exists an alternative synthesis route for CDP-diacylglycerol that takes place in the endoplasmic reticulum. This second route may supplement this pathway. All membrane-localized enzymes are coloured dark green in the image. First, dihydroxyacetone phosphate (or glycerone phosphate) from glycolysis is used by the cytosolic enzyme glycerol-3-phosphate dehydrogenase [NAD(+)] to synthesize sn-glycerol 3-phosphate. Second, the mitochondrial outer membrane enzyme glycerol-3-phosphate acyltransferase esterifies an acyl-group to the sn-1 position of sn-glycerol 3-phosphate to form 1-acyl-sn-glycerol 3-phosphate (lysophosphatidic acid or LPA). Third, the enzyme 1-acyl-sn-glycerol-3-phosphate acyltransferase converts LPA into phosphatidic acid (PA or 1,2-diacyl-sn-glycerol 3-phosphate) by esterifying an acyl-group to the sn-2 position of the glycerol backbone. PA is then transferred to the inner mitochondrial membrane to continue cardiolipin synthesis. Fourth, magnesium-dependent phosphatidate cytidylyltransferase catalyzes the conversion of PA into CDP-diacylglycerol. Fifth, CDP-diacylglycerol--glycerol-3-phosphate 3-phosphatidyltransferase synthesizes phosphatidylglycerophosphate (PGP). Sixth, phosphatidylglycerophosphatase and protein-tyrosine phosphatase dephosphorylates PGP to form phosphatidylglycerol (PG). Last, cardiolipin synthase catalyzes the synthesis of cardiolipin by transferring a phosphatidyl group from a second CDP-diacylglycerol to PG. It requires a divalent metal cation cofactor.

References:
PMID 3027100, PMID 3755721, PMID 3015943, PMID 1721057, PMID 16682971, PMID 16141072